One subsystem of Escherichia_30 (cgj-tang/MAMBO_MCMC_run), a genome-scale metabolic model of an organism or community that the file does not name: 13 reactions and 14 genes.
The model file names no subsystems; reactions are grouped by the subsystem or pathway that their identifiers have in BiGG, VMH, KEGG or MetaCyc, so a group may be only a fragment of its pathway.

- Acetyl-CoA + D-Glucosamine1-phosphate → CoA + H+ + N-Acetyl-D-glucosamine1-phosphate in the cytosol_0. Acetyl-CoA:D-glucosamine-1-phosphate N-acetyltransferase (EC 2.3.1.157), encoded by (kb|g.2944.peg.3955) and (kb|g.2944.peg.3955).
- UTP + N-Acetyl-D-glucosamine1-phosphate ⇌ PPi + UDP-N-acetylglucosamine in the cytosol_0. UTP:N-acetyl-alpha-D-glucosamine-1-phosphate uridylyltransferase (EC 2.7.7.23), encoded by (kb|g.2944.peg.3955) and (kb|g.2944.peg.3955).
- UDP-N-acetylglucosamine + Phosphoenolpyruvate ⇌ Phosphate + H+ + UDP-N-acetylglucosamine enolpyruvate in the cytosol_0. Phosphoenolpyruvate:UDP-N-acetyl-D-glucosamine (EC 2.5.1.7), encoded by kb|g.2944.peg.2532.
- NADP + UDP-MurNAc ⇌ NADPH + H+ + UDP-N-acetylglucosamine enolpyruvate in the cytosol_0. UDP-N-acetylmuramate:NADP+ oxidoreductase (EC 1.1.1.158, 1.3.1.98), encoded by kb|g.2944.peg.4134.
- UDP-N-acetylglucosamine ⇌ UDP-N-acetyl-D-galactosamine in the cytosol_0. UDP-N-acetyl-D-glucosamine 4-epimerase (EC 5.1.3.2, 5.1.3.7), encoded by (kb|g.2944.peg.1362) or ((kb|g.2944.peg.118) or (kb|g.2944.peg.1362)).
- H2O + UDP-N-acetylglucosamine → UDP + N-Acetyl-D-mannosamine in the cytosol_0. UDP-N-acetyl-D-glucosamine 2-epimerase (EC 3.2.1.183, 5.1.3.14), encoded by kb|g.2944.peg.2363.
- Neu5Ac ⇌ Pyruvate + N-Acetyl-D-mannosamine in the cytosol_0. N-Acetylneuraminate pyruvate-lyase (EC 2.7.1.59, 4.1.3.3, 4.2.1.66), encoded by kb|g.2944.peg.3898.
- ATP + N-Acetyl-D-mannosamine ⇌ ADP + N-Acetylmannosamine 6-phosphate in the cytosol_0. ATP:N-acyl-D-mannosamine 6-phosphotransferase (EC 2.7.1.60), encoded by kb|g.2944.peg.3064.
- N-Acetyl-D-glucosamine 6-phosphate ⇌ N-Acetylmannosamine 6-phosphate in the cytosol_0. N-Acetyl-D-glucosamine 6-phosphate 2-epimerase (EC 5.1.3.9), encoded by kb|g.2944.peg.3786.
- UDP-N-acetylglucosamine ⇌ UDP-N-acetyl-D-mannosamine in the cytosol_0. UDP-N-acetyl-D-glucosamine 2-epimerase (EC 5.1.3.14), encoded by kb|g.2944.peg.2363.
- D-Glucosamine1-phosphate ⇌ D-Glucosamine phosphate in the cytosol_0. D-Glucosamine 1-phosphate 1,6-phosphomutase (EC 5.4.2.10), encoded by (kb|g.2944.peg.3600) or (kb|g.2944.peg.2294).
- H2O + D-Glucosamine phosphate → NH3 + D-fructose-6-phosphate in the cytosol_0. D-Glucosamine-6-phosphate ketol-isomerase(deaminating) (EC 3.5.99.6), encoded by kb|g.2944.peg.3079.
- H2O + N-Acetyl-D-glucosamine 6-phosphate ⇌ Acetate + D-Glucosamine phosphate in the cytosol_0. N-Acetyl-D-glucosamine-6-phosphate amidohydrolase (EC 3.5.1.25), encoded by (kb|g.2944.peg.4379) or (kb|g.2944.peg.3174).

Subsystem: Amino sugar and nucleotide sugar metabolism